One subsystem of Results_151006_Aerobic_0.25_iMM904_NADcorrected_1127_FTHFLm_g_m_n_c (tlawrence3/Tasmanian-Devil), a genome-scale metabolic model of Saccharomyces cerevisiae S288C: 13 reactions and 12 genes.
The model file names no subsystems; reactions are grouped by the subsystem or pathway that their identifiers have in BiGG, VMH, KEGG or MetaCyc, so a group may be only a fragment of its pathway.

1. Alkaline phosphatase  Dihydroneopterin, EC 3.1.3.1
   2 Amino 4 hydroxy 6 erythro 1 2 3 trihydroxypropyl dihydropteridine triphosphate => Dihydroneopterin  (cytosol)
   Genes: PHO8

2. Dihydroneopterin aldolase
   Dihydroneopterin => 2 Amino 4 hydroxy 6 hydroxymethyl 7 8 dihydropteridine + Glycolaldehyde  (mitochondrion)
   Genes: FOL1

3. Dihydropteroate synthase  mitochondrial
   2 Amino 4 hydroxy 6 hydroxymethyl 7 8 dihydropteridine + 4_Aminobenzoate => Dihydropteroate  (mitochondrion)
   Genes: FOL1

4. Formate-tetrahydrofolate ligase, EC 6.3.4.3
   Formate + 5 6 7 8 Tetrahydrofolate => 10_Formyltetrahydrofolate  (cytosol)
   Genes: ADE3

5. Methenyltetrahydrofolate cyclohydrolase, EC 1.5.1.15, 3.5.4.9
   5 10 Methenyltetrahydrofolate <=> 10_Formyltetrahydrofolate  (cytosol)
   Genes: ADE3

6. Formate tetrahydrofolate ligase  mitochondrial irreversible, EC 6.3.4.3
   Formate + 5 6 7 8 Tetrahydrofolate <=> 10_Formyltetrahydrofolate  (mitochondrion)
   Genes: MIS1

7. Methenyltetrahydrifikate cyclohydrolase  mitochondrial, EC 1.5.1.15, 3.5.4.9
   5 10 Methenyltetrahydrofolate <=> 10_Formyltetrahydrofolate  (mitochondrion)
   Genes: MIS1

8. Methylenetetrahydrofolate dehydrogenase (NADP), EC 1.5.1.5
   5 10 Methylenetetrahydrofolate => 5 10 Methenyltetrahydrofolate  (cytosol)
   Genes: ADE3

9. Methylenetetrahydrofolate dehydrogenase  NAD, EC 1.5.1.15
   5 10 Methylenetetrahydrofolate => 5 10 Methenyltetrahydrofolate  (cytosol)
   Genes: MTD1

10. Methylenetetrahydrofolate dehydrogenase  NADP   mitochondrial, EC 1.5.1.5
   5 10 Methylenetetrahydrofolate <=> 5 10 Methenyltetrahydrofolate  (mitochondrion)
   Genes: MIS1

11. Tetrahydrofolate aminomethyltransferase  mitochondrial, EC 2.1.2.10
   5 10 Methenyltetrahydrofolate => 5_Formyltetrahydrofolate  (mitochondrion)
   Genes: GCV1 and GCV2 and GCV3 and (PDB1 and PDA1)

12. 5 formethyltetrahydrofolate cyclo ligase  mitochondrial, EC 6.3.3.2
   5_Formyltetrahydrofolate => 5 10 Methenyltetrahydrofolate  (mitochondrion)

13. 5 10 methylenetetrahydrofolatereductase  NADPH, EC 1.5.1.20
   5 10 Methylenetetrahydrofolate => 5_Methyltetrahydrofolate  (cytosol)
   Genes: MET12 or MET13

Subsystem: Folate Metabolism